reduced_model_S29 (LewisLabUCSD/iCHO3K): PYRUVATE METABOLISM
Organism: an organism or community that the file does not name
18 reactions and 30 genes.

reaction | equation | compartment | EC | gene rule | PMID
GLYOXm: hydroxyacylglutathione hydrolase, mitochondrial | h2o + (r)-s-lactoylglutathionate(1-) -> H+ + reduced glutathione + (r)-lactate | mitochondrion | 3.1.2.6 | Hagh | -
LCADim: lactaldehyde dehydrogenase, mitochondrial | h2o + NAD+ + (s)-lactaldehyde -> 2 H+ + NADH + (s)-lactate | mitochondrion | - | Aldh6a1 or Aldh5a1 or Aldh4a1 or Aldh18a1 or Aldh2 or Aldh1b1 | -
ME2: malic enzyme (NADP) | NADP+ + (s)-malate(2-) -> co2 + NADPH + pyruvate | cytosol | 1.1.1.40 | Me1 | -
MGSA2: methyglyoxylate synthase 2 (from g3p) | glyceraldehyde 3-phosphate -> phosphate + methylglyoxal | cytosol | - | - | -
ALR2: aldose reductase (methylglyoxal) | H+ + NADPH + methylglyoxal -> NADP+ + acetol cytosol | cytosol | 1.1.1, 1.1.1.- | LOC100751755 or Akr1b1 or Akr1a1 | -
ALR3: aldose reductase (acetol) | H+ + NADPH + acetol cytosol -> NADP+ + (s)-propane-1,2-diol | cytosol | - | LOC100751755 or Akr1b1 or Akr1a1 | -
ALCD21_L: alcohol dehydrogenase (L-1,2-propanediol) | NAD+ + (s)-propane-1,2-diol -> H+ + NADH + (s)-lactaldehyde | cytosol | - | LOC100767633 or LOC100756617 or LOC100760081 or LOC100767061 or Adh7 or Adh5 or Adhfe1 or LOC100773005 | -
ALCD22_L: alcohol dehydrogenase (L-lactaldehyde) | NAD+ + (s)-lactaldehyde -> H+ + NADH + methylglyoxal | cytosol | 1.1.1.21, 1.1.1.6, 1.1.1.78 | LOC100767633 or LOC100756617 or LOC100760081 or LOC100767061 or Adh7 or Adh5 or Adhfe1 or LOC100773005 | -
LALDO2x: D-Lactaldehyde:NAD+ 1-oxidoreductase | H+ + NADH + methylglyoxal -> NAD+ + (r)-lactaldehyde | cytosol | 1.1.1.78, 1.1.1.79 | Akr1b1 | -
ALCD22_D: alcohol dehydrogenase (D-lactaldehyde) | NAD+ + (r)-lactaldehyde -> H+ + NADH + methylglyoxal | cytosol | - | LOC100767633 or LOC100756617 or LOC100760081 or LOC100767061 or Adh7 or Adh5 or Adhfe1 or LOC100773005 | -
LALDO: D-Lactaldehyde:NAD+ oxidoreductase (glutathione-formylating) | NAD+ + reduced glutathione + (r)-lactaldehyde <-> H+ + NADH + (r)-s-lactoylglutathionate(1-) | cytosol | - | Adh5 | -
GLYOX: hydroxyacylglutathione hydrolase | h2o + (r)-s-lactoylglutathionate(1-) -> H+ + reduced glutathione + (r)-lactate | cytosol | 3.1.2.6 | Hagh | -
LCADi_D: lactaldehyde dehydrogenase | h2o + NAD+ + (r)-lactaldehyde -> 2 H+ + NADH + (r)-lactate | cytosol | 1.2.1.23, 1.2.1.3 | LOC100756470 or Aldh1a3 or LOC100755596 or LOC100757658 or LOC100757371 or Aldh7a1 or Aldh9a1 or Aldh3b2 or Aldh1a2 | -
PPDOx: Propane-1,2-diol:NAD+ 1-oxidoreductase | H+ + NADH + (r)-lactaldehyde -> NAD+ + (r)-propane-1,2-diol | cytosol | - | Akr1b1 | -
ALCD21_D: alcohol dehydrogenase (D-1,2-propanediol) | NAD+ + (r)-propane-1,2-diol -> H+ + NADH + (r)-lactaldehyde | cytosol | 1.1.1.77 | LOC100767633 or LOC100756617 or LOC100760081 or LOC100767061 or Adh7 or Adh5 or Adhfe1 or LOC100773005 | -
PPDOy: Propane-1,2-diol:NADP+ 1-oxidoreductase | H+ + NADPH + (r)-lactaldehyde -> NADP+ + (r)-propane-1,2-diol | cytosol | 1.1.1 | Akr1a1 or LOC100757262 or Akr1b8 or Akr1b1 | -
HMR_3855: Propane-1, 2-Diol:NAD+ 1-Oxidoreductase | H+ + NADPH + (s)-lactaldehyde -> NADP+ + (r)-propane-1,2-diol | cytosol | - | Akr1b1 or Akr1b8 | -
LCADi: lactaldehyde dehydrogenase | h2o + NAD+ + (s)-lactaldehyde -> 2 H+ + NADH + (s)-lactate | cytosol | 1.2.1.22 | LOC100756470 or Aldh1a3 or LOC100755596 or LOC100757658 or LOC100757371 or Aldh7a1 or Aldh9a1 or Aldh3b2 or Aldh1a2 | -